AGORA2 Escherichia coli 97 0259: Starch and sucrose metabolism
Organism: Escherichia coli 97 0259
22 reactions and 28 genes.

1. beta-glucoside kinase, cellobiose kinase (CELLBK)
   ATP + cellobiose -> 6-Phospho-beta-D-glucosyl-(1,4)-D-glucose + ADP + proton  (cytosol)
   Genes: WP_001116587.1 or EC990741_RS21525

2. glycogen synthase (ADPGlc) (GLCS1), EC 2.4.1.21
   ADP alpha-D-glucoside(2-) -> ADP + Glycogen + proton  (cytosol)
   Genes: EC990741_RS06720

3. glycogen phosphorylase (GLCP)
   Glycogen + hydrogenphosphate -> D-Glucose 1-phosphate  (cytosol)
   Genes: (EC990741_RS06665 or WP_000081881.1) or (EC990741_RS06715 or WP_000993440.1)

4. 3 phospho D glyceroyl phosphate alpha D glucose 1 phosphate 6 phosphotransferase (G16BPSi)
   3-Phospho-D-glyceroyl phosphate + D-Glucose 1-phosphate -> 3-Phospho-D-glycerate + Alpha-D-Glucose 1,6-bisphosphate  (cytosol)
   Genes: EC990741_RS05000

5. D Glucose 1 phosphate D glucose 1 phosphate 6 phosphotransferase irreversible (G1PPTi)
   2 D-Glucose 1-phosphate + proton -> Alpha-D-Glucose 1,6-bisphosphate + D-glucose  (cytosol)
   Genes: WP_000037562.1

6. Sucrose:sucrose 1F-beta-D-fructosyltransferase (S1FBFRCTSLT)
   2 Sucrose <-> 1F-beta-D-Fructosylsucrose + D-glucose  (cytosol)
   Genes: WP_001305916.1 or EC990741_RS20745

7. Maltodextrin phosphorylase (maltopentaose) (MLTP1), EC 2.4.1.1
   maltopentaose + hydrogenphosphate <-> D-Glucose 1-phosphate + Maltotetraose  (cytosol)
   Genes: EC990741_RS06665 or WP_000081881.1

8. Maltodextrin phosphorylase (maltohexaose) (MLTP2), EC 2.4.1.1
   Maltohexaose + hydrogenphosphate <-> D-Glucose 1-phosphate + maltopentaose  (cytosol)
   Genes: WP_000081881.1 or EC990741_RS06665

9. Maltodextrin phosphorylase (maltoheptaose) (MLTP3), EC 2.4.1.1
   maltoheptaose + hydrogenphosphate <-> D-Glucose 1-phosphate + Maltohexaose  (cytosol)
   Genes: WP_000081881.1 or EC990741_RS06665

10. Amylomaltase (maltohexaose) (AMALT4), EC 2.4.1.25
   Maltose + Maltohexaose -> D-glucose + maltoheptaose  (cytosol)
   Genes: EC990741_RS06660

11. Amylomaltase (maltopentaose) (AMALT3), EC 2.4.1.25
   Maltose + maltopentaose -> D-glucose + Maltohexaose  (cytosol)
   Genes: EC990741_RS06660

12. Amylomaltase (maltotetraose) (AMALT2), EC 2.4.1.25
   Maltose + Maltotetraose -> D-glucose + maltopentaose  (cytosol)
   Genes: EC990741_RS06660

13. maltose-6-phosphate hydrolase (MALT6PH), EC 3.2.1.122
   Water + Maltose 6-phosphate -> D-Glucose 6-phosphate + D-glucose  (cytosol)
   Genes: EC990741_RS03655

14. alpha,alpha-trehalose-phosphate synthase (UDP-forming) (TRE6PS), EC 2.4.1.15
   D-Glucose 6-phosphate + UDPglucose -> proton + alpha,alpha-Trehalose 6-phosphate + UDP  (cytosol)
   Genes: EC990741_RS18675

15. trehalose-6-phosphate hydrolase (TRE6PH), EC 3.2.1.93
   Water + alpha,alpha-Trehalose 6-phosphate -> D-Glucose 6-phosphate + D-glucose  (cytosol)
   Genes: EC990741_RS11695

16. trehalose-phosphatase (TRE6PP), EC 3.1.3.12
   Water + alpha,alpha-Trehalose 6-phosphate -> hydrogenphosphate + Trehalose  (cytosol)
   Genes: EC990741_RS18680

17. maltose trehalose isomerase (MTI), EC 5.4.99.16
   Trehalose <-> Maltose  (cytosol)
   Genes: EC990741_RS10550

18. Amylomaltase (maltotriose) (AMALT1), EC 2.4.1.25
   Maltose + maltotriose -> D-glucose + Maltotetraose  (cytosol)
   Genes: EC990741_RS06660

19. Alpha-Glucosidase (MALT), EC 3.2.1.20
   Water + Maltose -> 2 D-glucose  (cytosol)
   Genes: (WP_000854250.1 or EC990741_RS20175 or WP_000695447.1) or EC990741_RS12735

20. maltose O-acetyltransferase (MALTATr), EC 2.3.1.79
   Acetyl-CoA + Maltose <-> Acetyl-maltose + Coenzyme A  (cytosol)
   Genes: EC990741_RS13025 or WP_000102564.1

21. Alpha, Alpha-Trehalase (TREH), EC 3.2.1.28
   Water + Trehalose -> 2 D-glucose  (cytosol)
   Genes: EC990741_RS21885 or EC990741_RS07280 or (EC990741_RS17235 or WP_000945936.1)

22. UDPglucose Pyrophosphohydrolase (UDPGP), EC 3.6.1.45, 3.6.1.8, 3.6.1.9
   Water + UDPglucose -> D-Glucose 1-phosphate + 2 proton + UMP  (cytosol)
   Genes: EC990741_RS13130

Genes: EC990741_RS06660, WP_001116587.1, EC990741_RS21525, EC990741_RS05000, WP_000037562.1, EC990741_RS06665, WP_000081881.1, EC990741_RS06715, WP_000993440.1, EC990741_RS06720, WP_000854250.1, EC990741_RS20175, WP_000695447.1, EC990741_RS12735, EC990741_RS03655, EC990741_RS13025, WP_000102564.1, EC990741_RS10550, WP_001305916.1, EC990741_RS20745, EC990741_RS11695, EC990741_RS18680, EC990741_RS18675, EC990741_RS21885, EC990741_RS07280, EC990741_RS17235, WP_000945936.1, EC990741_RS13130